Cardiolipin Biosynthesis CL(18:1(9Z)/16:0/20:5(5Z,8Z,11Z,14Z,17Z)/18:2(9Z,12Z)) (SMP0652061)

Organism: Rattus norvegicus
Category: Metabolite Pathway / Metabolic

Description:
Cardiolipin (CL) is an important component of the inner mitochondrial membrane where it constitutes about 20% of the total lipid composition. It is essential for the optimal function of numerous enzymes that are involved in mitochondrial energy metabolism (Wikipedia). Cardiolipin biosynthesis occurs mainly in the mitochondria, but there also exists an alternative synthesis route for CDP-diacylglycerol that takes place in the endoplasmic reticulum. This second route may supplement this pathway. All membrane-localized enzymes are coloured dark green in the image. First, dihydroxyacetone phosphate (or glycerone phosphate) from glycolysis is used by the cytosolic enzyme glycerol-3-phosphate dehydrogenase [NAD(+)] to synthesize sn-glycerol 3-phosphate. Second, the mitochondrial outer membrane enzyme glycerol-3-phosphate acyltransferase esterifies an acyl-group to the sn-1 position of sn-glycerol 3-phosphate to form 1-acyl-sn-glycerol 3-phosphate (lysophosphatidic acid or LPA). Third, the enzyme 1-acyl-sn-glycerol-3-phosphate acyltransferase converts LPA into phosphatidic acid (PA or 1,2-diacyl-sn-glycerol 3-phosphate) by esterifying an acyl-group to the sn-2 position of the glycerol backbone. PA is then transferred to the inner mitochondrial membrane to continue cardiolipin synthesis. Fourth, magnesium-dependent phosphatidate cytidylyltransferase catalyzes the conversion of PA into CDP-diacylglycerol. Fifth, CDP-diacylglycerol--glycerol-3-phosphate 3-phosphatidyltransferase synthesizes phosphatidylglycerophosphate (PGP). Sixth, phosphatidylglycerophosphatase and protein-tyrosine phosphatase dephosphorylates PGP to form phosphatidylglycerol (PG). Last, cardiolipin synthase catalyzes the synthesis of cardiolipin by transferring a phosphatidyl group from a second CDP-diacylglycerol to PG. It requires a divalent metal cation cofactor.

References:
PMID 15057822, PMID 22673903, PMID 15489334, PMID 15632090